Cardiolipin Biosynthesis CL(16:0/i-17:0/i-19:0/24:0) (SMP0283197)

Organism: Mus musculus
Category: Metabolite Pathway / Metabolic

Summary
Cardiolipin (CL) is an important component of the inner mitochondrial membrane where it constitutes about 20% of the total lipid composition. It is essential for the optimal function of numerous enzymes that are involved in mitochondrial energy metabolism (Wikipedia). Cardiolipin biosynthesis occurs mainly in the mitochondria, but there also exists an alternative synthesis route for CDP-diacylglycerol that takes place in the endoplasmic reticulum. This second route may supplement this pathway. All membrane-localized enzymes are coloured dark green in the image. First, dihydroxyacetone phosphate (or glycerone phosphate) from glycolysis is used by the cytosolic enzyme glycerol-3-phosphate dehydrogenase [NAD(+)] to synthesize sn-glycerol 3-phosphate. Second, the mitochondrial outer membrane enzyme glycerol-3-phosphate acyltransferase esterifies an acyl-group to the sn-1 position of sn-glycerol 3-phosphate to form 1-acyl-sn-glycerol 3-phosphate (lysophosphatidic acid or LPA). Third, the enzyme 1-acyl-sn-glycerol-3-phosphate acyltransferase converts LPA into phosphatidic acid (PA or 1,2-diacyl-sn-glycerol 3-phosphate) by esterifying an acyl-group to the sn-2 position of the glycerol backbone. PA is then transferred to the inner mitochondrial membrane to continue cardiolipin synthesis. Fourth, magnesium-dependent phosphatidate cytidylyltransferase catalyzes the conversion of PA into CDP-diacylglycerol. Fifth, CDP-diacylglycerol--glycerol-3-phosphate 3-phosphatidyltransferase synthesizes phosphatidylglycerophosphate (PGP). Sixth, phosphatidylglycerophosphatase and protein-tyrosine phosphatase dephosphorylates PGP to form phosphatidylglycerol (PG). Last, cardiolipin synthase catalyzes the synthesis of cardiolipin by transferring a phosphatidyl group from a second CDP-diacylglycerol to PG. It requires a divalent metal cation cofactor.

References
PMID 3027100, PMID 3755721, PMID 3015943, PMID 1721057, PMID 16682971, PMID 16141072